Vibrio cholerae O1 biovar eltor str. N16961 SEED model (ModelSEED/ProjectNotebooks): genome-scale metabolic model of Vibrio cholerae O1 biovar El Tor str. N16961
File Vibrio cholerae O1 biovar eltor str. N16961.xml in the GitHub repository ModelSEED/ProjectNotebooks.

The model has 1457 reactions, 1264 metabolites and 815 genes. Metabolites by compartment: cytosol 999, extracellular 265.

Subsystems (reactions, genes):
- Reactions with no subsystem: 773, 396
- Exchange and demand reactions: 133, 0
- Purine conversions: 28, 20
- pyrimidine conversions: 27, 17
- Fatty Acid Biosynthesis FASII: 27, 15
- Folate Biosynthesis: 21, 15
- Methionine Biosynthesis: 17, 16
- TCA Cycle: 15, 23
- Branched-Chain Amino Acid Biosynthesis: 14, 13
- KDO2-Lipid A biosynthesis: 14, 13
- Heme and Siroheme Biosynthesis: 13, 11
- De Novo Purine Biosynthesis: 12, 12
- Mevalonate Branch of Isoprenoid Biosynthesis: 11, 9
- NAD and NADP cofactor biosynthesis global: 10, 13
- Histidine Biosynthesis: 9, 7
- Glutamine, Glutamate, Aspartate and Asparagine Biosynthesis: 9, 13
- Tryptophan synthesis: 9, 7
- Formaldehyde assimilation: Ribulose monophosphate pathway: 9, 8
- Coenzyme A Biosynthesis: 9, 8
- Ubiquinone Biosynthesis: 8, 9
- Arginine Biosynthesis: 8, 8
- Pterin biosynthesis: 8, 4
- Riboflavin, FMN and FAD metabolism: 8, 7
- Menaquinone and Phylloquinone Biosynthesis: 8, 9
- n-Phenylalkanoic acid degradation: 8, 8
- Common Pathway For Synthesis of Aromatic Compounds (DAHP synthase to chorismate): 7, 11
- Pyridoxin (Vitamin B6) Biosynthesis: 7, 8
- Glycerol and Glycerol-3-phosphate Uptake and Utilization: 7, 9
- Lysine Biosynthesis DAP Pathway: 7, 7
- Sialic Acid Metabolism: 6, 5
- Arginine and Ornithine Degradation: 6, 6
- Glycolysis and Gluconeogenesis: 6, 8
- Methylcitrate cycle: 6, 5
- Coenzyme B12 biosynthesis: 6, 3
- Pyruvate metabolism I: anaplerotic reactions, PEP: 6, 13
- Cobalamin synthesis: 6, 6
- Deoxyribose and Deoxynucleoside Catabolism: 6, 5
- Pentose phosphate pathway: 5, 5
- Isoleucine degradation: 5, 8
- Inorganic Sulfur Assimilation: 5, 7
- LOS core oligosaccharide biosynthesis: 5, 6
- Thiamin biosynthesis: 5, 4
- Fermentations: Mixed acid: 4, 6
- Pyruvate metabolism II: acetyl-CoA, acetogenesis from pyruvate: 4, 5
- Lactose and Galactose Uptake and Utilization: 4, 5
- Proline Synthesis: 4, 3
- Aromatic amino acid degradation: 4, 4
- Polyamine Metabolism: 4, 5
- Pyruvate Alanine Serine Interconversions: 4, 5
- Biotin biosynthesis: 4, 5
- Histidine Degradation: 4, 4
- L-ascorbate utilization (and related gene clusters): 4, 4
- Threonine and Homoserine Biosynthesis: 4, 7
- MLST: 4, 3
- Threonine degradation: 3, 3
- Acetyl-CoA fermentation to Butyrate: 3, 3
- Butanol Biosynthesis: 3, 5
- Sucrose utilization: 3, 2
- Isoprenoid Biosynthesis: 3, 2
- Serine Biosynthesis: 3, 5
- Mannose Metabolism: 3, 4
- Methylglyoxal Metabolism: 3, 3
- Alanine biosynthesis: 3, 4
- Glycine cleavage system: 3, 7
- Proline, 4-hydroxyproline uptake and utilization: 3, 1
- Glycerolipid and Glycerophospholipid Metabolism in Bacteria: 3, 6
- CMP-N-acetylneuraminate Biosynthesis: 2, 2
- Chitin and N-acetylglucosamine utilization: 2, 4
- Inositol catabolism: 2, 1
- Lysine degradation: 2, 2
- Valine degradation: 2, 3
- Beta-Glucoside Metabolism: 2, 1
- Protection from Reactive Oxygen Species: 2, 4
- Phenylalanine and Tyrosine Branches from Chorismate: 2, 1
- Leucine Degradation and HMG-CoA Metabolism: 2, 2
- Threonine anaerobic catabolism gene cluster: 2, 3
- Glyoxylate bypass: 2, 2
- Sucrose Metabolism: 2, 3
- D-ribose utilization: 2, 2
- Carotenoids: 2, 2
- One-carbon metabolism by tetrahydropterines: 2, 2
- Glutathione synthesis: 2, 2
- Colanic acid biosynthesis: 1, 1
- Methicillin resistance in Staphylococci: 1, 1
- Mannitol Utilization: 1, 1
- D-Tagatose and Galactitol Utilization: 1, 2
- Fructose utilization: 1, 1
- Protein Acetylation and Deacetylation in Bacteria: 1, 1
- Biphenyl Degradation: 1, 1
- Di-Inositol-Phosphate biosynthesis: 1, 1
- Hexitol degradation: 1, 1
- Calvin-Benson cycle: 1, 1
- Pyruvate:ferredoxin oxidoreductase: 1, 1
- Lipid A-Ara4N pathway ( Polymyxin resistance ): 1, 1
- Respiratory dehydrogenases 1: 1, 1
- Murein hydrolase regulation and cell death: 1, 1
- Glu-tRNA(Gln) transamidation: 1, 1
- Glycolate, glyoxylate interconversions: 1, 1
- Chorismate Synthesis: 1, 2
- tRNA modification Archaea Henri: 1, 1
- Siderophore enterobactin biosynthesis and ferric enterbactin transport: 1, 1
- Teichoic and lipoteichoic acids biosynthesis: 1, 1
- Fermentations: Lactate: 1, 1
- N-linked Glycosylation in Bacteria: 1, 2
- Phenylalanine synthesis: 1, 1
- Catechol branch of beta-ketoadipate pathway: 1, 1
- D-gluconate and ketogluconates metabolism: 1, 1
- Serine-glyoxylate cycle: 1, 1
- Trehalose Uptake and Utilization: 1, 1
- Propanediol utilization: 1, 1
- tRNA processing: 1, 7
- Entner-Doudoroff Pathway: 1, 1
- Terminal cytochrome C oxidases: 1, 4
- Glyoxylate Synthesis: 1, 1

Biomass reaction Biomass: 40 H2O + 40 ATP + 3.28386e-06 NAD + 2.93376e-06 NADP + 2.84544e-06 CoA + 1.23518e-05 PPi + 2.77639e-06 FAD + 8.83704e-06 Pyridoxal phosphate + 5.4484e-06 S-Adenosyl-L-methionine + 6.28299e-06 AMP + 3.54057e-06 Heme + 3.95257e-05 Mn2+ + 4.92951e-06 GDP + 3.34448e-05 Zn2+ + 4.1806e-06 GTP + 7.10429e-06 GSH + 6.75128e-06 CMP + 2.26449e-05 Sulfate + 4.52899e-06 CTP + 5.13927e-06 TPP + 3.45066e-05 Cu2+ + 5.43478e-05 Ca2+ + 4.90725e-06 Tetrahydrofolate + 5.42123e-06 CDP + 6.21118e-05 Cl- + 2.41546e-05 Putrescine + 6.00528e-06 GMP + 3.6846e-05 Co2+ + 1.37677e-06 Calomide + 4.61553e-06 10-Formyltetrahydrofolate + 5.57414e-05 K+ + 5.78168e-06 Riboflavin + 9.05797e-05 Mg + 1.46886e-05 Spermidine + 4.75692e-06 5-Methyltetrahydrofolate + 2.39418e-06 Siroheme + 6.76407e-05 Bactoprenyl diphosphate + 3.88199e-05 Fe2+ + 3.88199e-05 fe3 + 0.025 DNA + 0.05 mRNA + 0.5 Protein + 6.08939e-06 ACP + 3.09674e-06 2-Demethylmenaquinone 8 + 1.49844e-05 core oligosaccharide lipid A + 3.03619e-06 Menaquinone 8 + 1.11557e-05 phosphatidylethanolamine dioctadecanoyl + 1.0725e-05 Phosphatidylglycerol dioctadecanoyl + 2.99437e-06 Ubiquinone-8 + 3.15338e-05 Peptidoglycan polymer (n subunits) + 1.15902e-05 Diisoheptadecanoylphosphatidylethanolamine + 1.15902e-05 Dianteisoheptadecanoylphosphatidylethanolamine + 1.11259e-05 Diisoheptadecanoylphosphatidylglycerol + 1.11259e-05 Dianteisoheptadecanoylphosphatidylglycerol + 5.69995e-06 Stearoylcardiolipin (B. subtilis) + 5.92698e-06 Isoheptadecanoylcardiolipin (B. subtilis) + 5.92698e-06 Anteisoheptadecanoylcardiolipin (B. subtilis) => 40 ADP + 40 Phosphate + 40 H+ + 1.37677e-06 Dimethylbenzimidazole + 1.37677e-06 Cobinamide + Biomass + 6.08939e-06 apo-ACP + 3.15338e-05 Peptidoglycan polymer (n-1 subunits)